Biosynthesis of type II polyketide products in Nocardia veterana NBRC 100344
Subsystem of 1206743.4 (emmamglass/ProbioticsAndWomensHealth), a genome-scale metabolic model of Nocardia veterana NBRC 100344. It holds 8 reactions and 9 genes.
The model file names no subsystems; reactions are grouped by the subsystem or pathway that their identifiers have in BiGG, VMH, KEGG or MetaCyc, so a group may be only a fragment of its pathway.
The model names genes by KEGG entries, such as nno:NONO_c18340. These are probably homologs, not this organism's own genes.

reaction | equation | compartment | EC | gene rule | PMID
rxn16168_c: 12-deoxynogalonic acid:oxygen 12-oxidoreductase | 12-Deoxynogalonic acid + O2 -> Nogalonic acid + H2O | cytosol | 1.13.12.22 | ag:AAA65205 | -
rxn16157_c: R09308 | (S)-Hemiketal -> H2O + (S)-DNPA | cytosol | 4.2.1.- | nno:NONO_c18340 or svt:SVTN_18755 | -
rxn04527_c: rxn04527 | (S)-DNPA + 2 H+ <-> 5-Deoxodihydrokalafungin | cytosol | - | sco:SCO5075 or sdv:BN159_2506 | -
rxn16178_c: epsilon-rhodomycin-T acylhydrolase | epsilon-Rhodomycin T + H2O <-> 15-Demethoxy-epsilon-rhodomycin + Methanol + H+ | cytosol | - | ag:AAA83422 | -
rxn16184_c: R09343 | 2,3-Dehydro-UWM6 -> Dehydrorabelomycin + 4 H+ | cytosol | - | sesp:BN6_54920 | -
rxn16182_c: R09341 | (3R,4aR,12bR)-3,4a,7,8-tetrahydroxy-3-methyl-2,4,5,12b-tetrahydrotetraphene-1,6-dione -> Rabelomycin + 5 H+ | cytosol | - | sesp:BN6_54920 | -
rxn16195_c: R09354 | Plicamycin -> 4'-keto-mithramycin + 2 H+ | cytosol | - | ag:CAK50787 | -
rxn04526_c: rxn04526 | (13S)-13-Dihydrodaunorubicin -> Daunomycin + 2 H+ | cytosol | - | ag:AAD04717 | -